One subsystem of 1653434.9 (emmamglass/ProbioticsAndWomensHealth), a genome-scale metabolic model of Sellimonas intestinalis: 13 reactions and 16 genes.
The model file names no subsystems; reactions are grouped by the subsystem or pathway that their identifiers have in BiGG, VMH, KEGG or MetaCyc, so a group may be only a fragment of its pathway.
Identifiers like csci:HDCHBGLK_03144 are KEGG genes, often of other species, which seem to stand in for this genome's matching genes.

reaction | equation | compartment | EC | gene rule | PMID
Acetolactate Synthase | 2 Pyruvate + H+ => CO2 + ALCTT | cytosol | 2.2.1.6 | csci:HDCHBGLK_03144 or rgn:RGna_05835 or csci:HDCHBGLK_02849 or ciu:G4D55_19665 | -
2,3-Dihydroxy-3-Methylbutanoate:Nadp+ Oxidoreductase (Isomerizing) | ALCTT + NADPH + H+ <=> 2,3-Dihydroxy-isovalerate + NADP | cytosol | 1.1.1.86 | mfun:GXM21_09055 | -
2,3-Dihydroxy-3-methylbutanoate hydro-lyase | 2,3-Dihydroxy-isovalerate => H2O + 3-Methyl-2-oxobutanoate | cytosol | 4.2.1.9 | psor:RSJ16_11640 or csci:HDCHBGLK_02848 | -
3-CH3-2-OXOBUTANOATE-OH-CH3-XFER-RXN | 3-Methyl-2-oxobutanoate + 5-10-Methylenetetrahydrofolate + H2O <=> Tetrahydrofolate + 2-Dehydropantoate | cytosol | 2.1.2.11 | euc:EC1_20070 | -
(R)-Pantoate:NADP+ 2-oxidoreductase | NADP + Pantoate <=> NADPH + H+ + 2-Dehydropantoate | cytosol | 1.1.1.169 | blau:DQQ01_09175 | -
CoA:apo-[acyl-carrier-protein] pantetheinephosphotransferase | apo-ACP + CoA <=> Adenosine 3-5-bisphosphate + ACP | cytosol | 2.7.8.-, 2.7.8.7 | csb:CLSA_c16910 or csci:HDCHBGLK_00927 | -
ATP:pantothenate 4'-phosphotransferase | Pantetheine + ATP <=> Phosphopantetheine + ADP + H+ | cytosol | 2.7.1.33, 2.7.1.34 | rto:RTO_03440 | -
Pantetheine-Phosphate Adenylyltransferase | ATP + Phosphopantetheine => Dephospho-CoA + PPi | cytosol | 2.7.7.3 | acac:EYQ97_06355 | -
Dephospho-Coa Kinase | ATP + Dephospho-CoA => ADP + CoA + H+ | cytosol | 2.7.1.24 | ars:ADJ73_11545 or rum:CK1_12130 | -
ATP:pantothenate 4'-phosphotransferase | ATP + PAN <=> ADP + H+ + 4-phosphopantothenate | cytosol | 2.7.1.33 | rto:RTO_03440 | -
(R)-4'-Phosphopantothenate:L-Cysteine Ligase | 4-phosphopantothenate + CTP + L-Cysteine => PPi + CMP + 2 H+ + (R)-4'-Phosphopantothenoyl-L-cysteine | cytosol | 6.3.2.5 | rto:RTO_03430 | -
N-[(R)-4'-Phosphopantothenoyl]-L-cysteine carboxy-lyase | (R)-4'-Phosphopantothenoyl-L-cysteine + H+ => Phosphopantetheine + CO2 | cytosol | 4.1.1.36 | rto:RTO_03430 | -
ATP:pantothenate 4'-phosphotransferase | N-Pantothenoylcysteine + ATP <=> ADP + H+ + (R)-4'-Phosphopantothenoyl-L-cysteine | cytosol | 2.7.1.33 | rto:RTO_03440 | -

Subsystem: Pantothenate and CoA biosynthesis